# Phosphotransferase system (PTS) - Brucella suis bv. 2 PT09172
KEGG pathway bsuv02060
Organism: Brucella suis bv. 2 PT09172 (Prokaryotes > Bacteria > Alphaproteobacteria > Brucella)
Derived from the reference map by orthology, which does not show that the pathway is active here.
Class: Environmental Information Processing > Membrane transport

Interactions and regulation (reference wiring, genes placed by orthology)
* Key: -> activation, -| inhibition, => induced expression, =| repressed expression, --- binding, -+- dissociation, ..> indirect effect, -/- lost interaction, ... state change.
* BSPT2_I1896 [ptsH] -> BSPT2_I1895 [manXa] (phosphorylation)
* BSPT2_I1895 [manXa] is linked to D-Mannose 6-phosphate (relation type not given)
* D-Mannose is linked to BSPT2_I1895 [manXa] (relation type not given)
* Nitrogen is linked to BSPT2_I0161 [ptsN] (relation type not given)

Genes
* BSPT2_I1896: Phosphocarrier protein, nitrogen regulation associated [K02784]
* BSPT2_I1895: PTS system permease (IIAMan), nitrogen regulatory IIA protein [K02793; EC 2.7.1.191]
* ptsI (BSPT2_I1672): Phosphocarrier protein kinase/phosphorylase, nitrogen regulation associated [K08484; EC 2.7.3.9]
* BSPT2_I0161: PTS system nitrogen-specific IIA component, PtsN [K02806; EC 2.7.1.-]
